Fatty acid metabolism - Azospirillum sp. TSH100
KEGG pathway azs01212
Organism: Azospirillum sp. TSH100 (Prokaryotes > Bacteria > Alphaproteobacteria > Azospirillum)
The steps and any description are KEGG's general ones. This genome's genes are matched to them by orthology.
Class: Pathway map

[Fatty acid biosynthesis, elongation (module M00083, complete in this genome)]
(1) Acetyl-[acyl-carrier protein] + Malonyl-[acyl-carrier protein] => Acetoacetyl-[acp]. Acetyl-[acyl-carrier protein] + Malonyl-[acyl-carrier protein] <=> Acetoacetyl-[acp] + CO2 + Acyl-carrier protein (R04355, EC 2.3.1.179, 2.3.1.41). Catalysed by 3-oxoacyl-[acyl-carrier-protein] synthase I: E6C72_23560; 3-oxoacyl-[acyl-carrier-protein] synthase II: fabF (E6C72_11560).
(2) Acetoacetyl-[acp] => (3R)-3-Hydroxybutanoyl-[acyl-carrier protein]. (3R)-3-Hydroxybutanoyl-[acyl-carrier protein] + NADP+ <=> Acetoacetyl-[acp] + NADPH + H+ (R04533, EC 1.1.1.100). Catalysed by 3-oxoacyl-[acyl-carrier protein] reductase: E6C72_09785, fabG (E6C72_11570), E6C72_12940, fabG (E6C72_23545), E6C72_24305, E6C72_27160, E6C72_28060.
(3) (3R)-3-Hydroxybutanoyl-[acyl-carrier protein] => But-2-enoyl-[acyl-carrier protein]. (3R)-3-Hydroxybutanoyl-[acyl-carrier protein] <=> But-2-enoyl-[acyl-carrier protein] + H2O (R04428, EC 4.2.1.59). Catalysed by 3-hydroxyacyl-[acyl-carrier-protein] dehydratase: fabZ (E6C72_11265).
(4) But-2-enoyl-[acyl-carrier protein] => Butyryl-[acp]. Butyryl-[acp] + NAD+ <=> But-2-enoyl-[acyl-carrier protein] + NADH + H+ (R04429, EC 1.3.1.9). Catalysed by enoyl-[acyl-carrier protein] reductase I: fabI (E6C72_00855), fabI (E6C72_08450); enoyl-[acyl-carrier protein] reductase II: E6C72_05020. Alternatively: Butyryl-[acp] + NADP+ <=> But-2-enoyl-[acyl-carrier protein] + NADPH + H+ (R04430, EC 1.3.1.10). Catalysed by enoyl-[acyl-carrier protein] reductase I: fabI.
(5) Butyryl-[acp] + Malonyl-[acyl-carrier protein] => 3-Oxohexanoyl-[acp]. Butyryl-[acp] + Malonyl-[acyl-carrier protein] <=> 3-Oxohexanoyl-[acp] + CO2 + Acyl-carrier protein (R04952, EC 2.3.1.179, 2.3.1.41). Catalysed by 3-oxoacyl-[acyl-carrier-protein] synthase I: E6C72_23560; 3-oxoacyl-[acyl-carrier-protein] synthase II: fabF.
(6) 3-Oxohexanoyl-[acp] => (3R)-3-Hydroxyhexanoyl-[acyl-carrier protein]. (3R)-3-Hydroxyhexanoyl-[acyl-carrier protein] + NADP+ <=> 3-Oxohexanoyl-[acp] + NADPH + H+ (R04953, EC 1.1.1.100). Catalysed by 3-oxoacyl-[acyl-carrier protein] reductase: E6C72_09785, fabG, E6C72_12940, E6C72_24305, E6C72_27160, E6C72_28060.
(7) (3R)-3-Hydroxyhexanoyl-[acyl-carrier protein] => trans-Hex-2-enoyl-[acp]. (3R)-3-Hydroxyhexanoyl-[acyl-carrier protein] <=> trans-Hex-2-enoyl-[acp] + H2O (R04954, EC 4.2.1.59). Catalysed by 3-hydroxyacyl-[acyl-carrier-protein] dehydratase: fabZ.
(8) trans-Hex-2-enoyl-[acp] => Hexanoyl-[acp]. Hexanoyl-[acp] + NAD+ <=> trans-Hex-2-enoyl-[acp] + NADH + H+ (R04955, EC 1.3.1.9). Catalysed by enoyl-[acyl-carrier protein] reductase I: fabI; enoyl-[acyl-carrier protein] reductase II: E6C72_05020. Alternatively: Hexanoyl-[acp] + NADP+ <=> trans-Hex-2-enoyl-[acp] + NADPH + H+ (R04956, EC 1.3.1.10). Catalysed by enoyl-[acyl-carrier protein] reductase I: fabI.
(9) Hexanoyl-[acp] + Malonyl-[acyl-carrier protein] => 3-Oxooctanoyl-[acp]. Hexanoyl-[acp] + Malonyl-[acyl-carrier protein] <=> 3-Oxooctanoyl-[acp] + CO2 + Acyl-carrier protein (R04957, EC 2.3.1.179, 2.3.1.41). Catalysed by 3-oxoacyl-[acyl-carrier-protein] synthase I: E6C72_23560; 3-oxoacyl-[acyl-carrier-protein] synthase II: fabF.
(10) 3-Oxooctanoyl-[acp] => (3R)-3-Hydroxyoctanoyl-[acyl-carrier protein]. (3R)-3-Hydroxyoctanoyl-[acyl-carrier protein] + NADP+ <=> 3-Oxooctanoyl-[acp] + NADPH + H+ (R04536, EC 1.1.1.100). Catalysed by 3-oxoacyl-[acyl-carrier protein] reductase: E6C72_09785, fabG, E6C72_12940, E6C72_24305, E6C72_27160, E6C72_28060.
(11) (3R)-3-Hydroxyoctanoyl-[acyl-carrier protein] => trans-Oct-2-enoyl-[acp]. (3R)-3-Hydroxyoctanoyl-[acyl-carrier protein] <=> trans-Oct-2-enoyl-[acp] + H2O (R04537, EC 4.2.1.59). Catalysed by 3-hydroxyacyl-[acyl-carrier-protein] dehydratase: fabZ.
(12) trans-Oct-2-enoyl-[acp] => Octanoyl-[acp]. Octanoyl-[acp] + NAD+ <=> trans-Oct-2-enoyl-[acp] + NADH + H+ (R04958, EC 1.3.1.9). Catalysed by enoyl-[acyl-carrier protein] reductase I: fabI; enoyl-[acyl-carrier protein] reductase II: E6C72_05020. Alternatively: Octanoyl-[acp] + NADP+ <=> trans-Oct-2-enoyl-[acp] + NADPH + H+ (R04959, EC 1.3.1.10). Catalysed by enoyl-[acyl-carrier protein] reductase I: fabI.
(13) Octanoyl-[acp] + Malonyl-[acyl-carrier protein] => 3-Oxodecanoyl-[acp]. Octanoyl-[acp] + Malonyl-[acyl-carrier protein] <=> 3-Oxodecanoyl-[acp] + CO2 + Acyl-carrier protein (R04960, EC 2.3.1.179, 2.3.1.41). Catalysed by 3-oxoacyl-[acyl-carrier-protein] synthase I: E6C72_23560; 3-oxoacyl-[acyl-carrier-protein] synthase II: fabF.
(14) 3-Oxodecanoyl-[acp] => (3R)-3-Hydroxydecanoyl-[acyl-carrier protein]. (3R)-3-Hydroxydecanoyl-[acyl-carrier protein] + NADP+ <=> 3-Oxodecanoyl-[acp] + NADPH (R04534, EC 1.1.1.100). Catalysed by 3-oxoacyl-[acyl-carrier protein] reductase: E6C72_09785, fabG, E6C72_12940, E6C72_24305, E6C72_27160, E6C72_28060.
(15) (3R)-3-Hydroxydecanoyl-[acyl-carrier protein] => trans-Dec-2-enoyl-[acp]. (3R)-3-Hydroxydecanoyl-[acyl-carrier protein] <=> trans-Dec-2-enoyl-[acp] + H2O (R04535, EC 4.2.1.59). Catalysed by 3-hydroxyacyl-[acyl-carrier-protein] dehydratase: fabZ.
(16) trans-Dec-2-enoyl-[acp] => Decanoyl-[acp]. Decanoyl-[acp] + NAD+ <=> trans-Dec-2-enoyl-[acp] + NADH + H+ (R04961, EC 1.3.1.9). Catalysed by enoyl-[acyl-carrier protein] reductase I: fabI; enoyl-[acyl-carrier protein] reductase II: E6C72_05020. Alternatively: Decanoyl-[acp] + NADP+ <=> trans-Dec-2-enoyl-[acp] + NADPH + H+ (R04962, EC 1.3.1.10). Catalysed by enoyl-[acyl-carrier protein] reductase I: fabI.
(17) Decanoyl-[acp] + Malonyl-[acyl-carrier protein] => 3-Oxododecanoyl-[acp]. Decanoyl-[acp] + Malonyl-[acyl-carrier protein] <=> 3-Oxododecanoyl-[acp] + CO2 + Acyl-carrier protein (R04963, EC 2.3.1.179, 2.3.1.41). Catalysed by 3-oxoacyl-[acyl-carrier-protein] synthase I: E6C72_23560; 3-oxoacyl-[acyl-carrier-protein] synthase II: fabF.
(18) 3-Oxododecanoyl-[acp] => (3R)-3-Hydroxydodecanoyl-[acyl-carrier protein]. (3R)-3-Hydroxydodecanoyl-[acyl-carrier protein] + NADP+ <=> 3-Oxododecanoyl-[acp] + NADPH + H+ (R04964, EC 1.1.1.100). Catalysed by 3-oxoacyl-[acyl-carrier protein] reductase: E6C72_09785, fabG, E6C72_12940, E6C72_24305, E6C72_27160, E6C72_28060.
(19) (3R)-3-Hydroxydodecanoyl-[acyl-carrier protein] => trans-Dodec-2-enoyl-[acp]. (3R)-3-Hydroxydodecanoyl-[acyl-carrier protein] <=> trans-Dodec-2-enoyl-[acp] + H2O (R04965, EC 4.2.1.59). Catalysed by 3-hydroxyacyl-[acyl-carrier-protein] dehydratase: fabZ.
(20) trans-Dodec-2-enoyl-[acp] => Dodecanoyl-[acyl-carrier protein]. Dodecanoyl-[acyl-carrier protein] + NAD+ <=> trans-Dodec-2-enoyl-[acp] + NADH + H+ (R04724, EC 1.3.1.9). Catalysed by enoyl-[acyl-carrier protein] reductase I: fabI; enoyl-[acyl-carrier protein] reductase II: E6C72_05020. Alternatively: Dodecanoyl-[acyl-carrier protein] + NADP+ <=> trans-Dodec-2-enoyl-[acp] + NADPH + H+ (R04725, EC 1.3.1.10). Catalysed by enoyl-[acyl-carrier protein] reductase I: fabI.
(21) Dodecanoyl-[acyl-carrier protein] + Malonyl-[acyl-carrier protein] => 3-Oxotetradecanoyl-[acp]. Dodecanoyl-[acyl-carrier protein] + Malonyl-[acyl-carrier protein] <=> 3-Oxotetradecanoyl-[acp] + CO2 + Acyl-carrier protein (R04726, EC 2.3.1.179, 2.3.1.41). Catalysed by 3-oxoacyl-[acyl-carrier-protein] synthase I: E6C72_23560; 3-oxoacyl-[acyl-carrier-protein] synthase II: fabF.
(22) 3-Oxotetradecanoyl-[acp] => (3R)-3-Hydroxytetradecanoyl-[acyl-carrier protein]. (3R)-3-Hydroxytetradecanoyl-[acyl-carrier protein] + NADP+ <=> 3-Oxotetradecanoyl-[acp] + NADPH + H+ (R04566, EC 1.1.1.100). Catalysed by 3-oxoacyl-[acyl-carrier protein] reductase: E6C72_09785, fabG, E6C72_12940, E6C72_24305, E6C72_27160, E6C72_28060.
(23) (3R)-3-Hydroxytetradecanoyl-[acyl-carrier protein] => trans-Tetradec-2-enoyl-[acp]. (3R)-3-Hydroxytetradecanoyl-[acyl-carrier protein] <=> trans-Tetradec-2-enoyl-[acp] + H2O (R04568, EC 4.2.1.59). Catalysed by 3-hydroxyacyl-[acyl-carrier-protein] dehydratase: fabZ.
(24) trans-Tetradec-2-enoyl-[acp] => Tetradecanoyl-[acp]. Tetradecanoyl-[acp] + NAD+ <=> trans-Tetradec-2-enoyl-[acp] + NADH + H+ (R04966, EC 1.3.1.9). Catalysed by enoyl-[acyl-carrier protein] reductase I: fabI; enoyl-[acyl-carrier protein] reductase II: E6C72_05020. Alternatively: Tetradecanoyl-[acp] + NADP+ <=> trans-Tetradec-2-enoyl-[acp] + NADPH + H+ (R04967, EC 1.3.1.10). Catalysed by enoyl-[acyl-carrier protein] reductase I: fabI.
(25) Tetradecanoyl-[acp] + Malonyl-[acyl-carrier protein] => 3-Oxohexadecanoyl-[acp]. Tetradecanoyl-[acp] + Malonyl-[acyl-carrier protein] <=> 3-Oxohexadecanoyl-[acp] + CO2 + Acyl-carrier protein (R04968, EC 2.3.1.179, 2.3.1.41). Catalysed by 3-oxoacyl-[acyl-carrier-protein] synthase I: E6C72_23560; 3-oxoacyl-[acyl-carrier-protein] synthase II: fabF.
(26) 3-Oxohexadecanoyl-[acp] => (3R)-3-Hydroxypalmitoyl-[acyl-carrier protein]. (3R)-3-Hydroxypalmitoyl-[acyl-carrier protein] + NADP+ <=> 3-Oxohexadecanoyl-[acp] + NADPH + H+ (R04543, EC 1.1.1.100). Catalysed by 3-oxoacyl-[acyl-carrier protein] reductase: E6C72_09785, fabG, E6C72_12940, E6C72_24305, E6C72_27160, E6C72_28060.
(27) (3R)-3-Hydroxypalmitoyl-[acyl-carrier protein] => trans-Hexadec-2-enoyl-[acp]. (3R)-3-Hydroxypalmitoyl-[acyl-carrier protein] <=> trans-Hexadec-2-enoyl-[acp] + H2O (R04544, EC 4.2.1.59). Catalysed by 3-hydroxyacyl-[acyl-carrier-protein] dehydratase: fabZ.
(28) trans-Hexadec-2-enoyl-[acp] => Hexadecanoyl-[acp]. Hexadecanoyl-[acp] + NAD+ <=> trans-Hexadec-2-enoyl-[acp] + NADH + H+ (R04969, EC 1.3.1.9). Catalysed by enoyl-[acyl-carrier protein] reductase I: fabI; enoyl-[acyl-carrier protein] reductase II: E6C72_05020. Alternatively: Hexadecanoyl-[acp] + NADP+ <=> trans-Hexadec-2-enoyl-[acp] + NADPH + H+ (R04970, EC 1.3.1.10). Catalysed by enoyl-[acyl-carrier protein] reductase I: fabI.

[beta-Oxidation (module M00087, complete in this genome)]
(1) Palmitoyl-CoA => trans-Hexadec-2-enoyl-CoA. Palmitoyl-CoA + FAD <=> trans-Hexadec-2-enoyl-CoA + FADH2 (R01279, EC 1.3.8.7). Catalysed by acyl-CoA dehydrogenase: E6C72_24640, E6C72_30180.
(2) trans-Hexadec-2-enoyl-CoA <=> (S)-3-Hydroxyhexadecanoyl-CoA. (S)-3-Hydroxyhexadecanoyl-CoA <=> trans-Hexadec-2-enoyl-CoA + H2O (R04738, EC 4.2.1.17). Catalysed by enoyl-CoA hydratase: E6C72_05295.
(3) (S)-3-Hydroxyhexadecanoyl-CoA <=> 3-Oxopalmitoyl-CoA. (S)-3-Hydroxyhexadecanoyl-CoA + NAD+ <=> 3-Oxopalmitoyl-CoA + NADH + H+ (R04737, EC 1.1.1.35). Catalysed by 3-hydroxyacyl-CoA dehydrogenase: E6C72_19580, E6C72_20665.
(4) 3-Oxopalmitoyl-CoA <=> Tetradecanoyl-CoA + Acetyl-CoA. Tetradecanoyl-CoA + Acetyl-CoA <=> CoA + 3-Oxopalmitoyl-CoA (R03991, EC 2.3.1.16). Catalysed by acetyl-CoA acyltransferase: E6C72_19575.
(5) Tetradecanoyl-CoA => trans-Tetradec-2-enoyl-CoA. Tetradecanoyl-CoA + FAD <=> trans-Tetradec-2-enoyl-CoA + FADH2 (R03990, EC 1.3.8.7). Catalysed by acyl-CoA dehydrogenase: E6C72_24640, E6C72_30180.
(6) trans-Tetradec-2-enoyl-CoA <=> (S)-3-Hydroxytetradecanoyl-CoA. (S)-3-Hydroxytetradecanoyl-CoA <=> trans-Tetradec-2-enoyl-CoA + H2O (R04740, EC 4.2.1.17). Catalysed by enoyl-CoA hydratase: E6C72_05295.
(7) (S)-3-Hydroxytetradecanoyl-CoA <=> 3-Oxotetradecanoyl-CoA. (S)-3-Hydroxytetradecanoyl-CoA + NAD+ <=> 3-Oxotetradecanoyl-CoA + NADH (R04739, EC 1.1.1.35). Catalysed by 3-hydroxyacyl-CoA dehydrogenase: E6C72_19580, E6C72_20665.
(8) 3-Oxotetradecanoyl-CoA <=> Lauroyl-CoA + Acetyl-CoA. Lauroyl-CoA + Acetyl-CoA <=> CoA + 3-Oxotetradecanoyl-CoA (R03858, EC 2.3.1.16). Catalysed by acetyl-CoA acyltransferase: E6C72_19575.
(9) Lauroyl-CoA => 2-trans-Dodecenoyl-CoA. Lauroyl-CoA + FAD <=> 2-trans-Dodecenoyl-CoA + FADH2 (R03857, EC 1.3.8.7). Catalysed by acyl-CoA dehydrogenase: E6C72_24640, E6C72_30180.
(10) 2-trans-Dodecenoyl-CoA <=> (S)-3-Hydroxydodecanoyl-CoA. (S)-3-Hydroxydodecanoyl-CoA <=> 2-trans-Dodecenoyl-CoA + H2O (R04170, EC 4.2.1.17). Catalysed by enoyl-CoA hydratase: E6C72_05295.
(11) (S)-3-Hydroxydodecanoyl-CoA <=> 3-Oxododecanoyl-CoA. (S)-3-Hydroxydodecanoyl-CoA + NAD+ <=> 3-Oxododecanoyl-CoA + NADH + H+ (R04741, EC 1.1.1.35). Catalysed by 3-hydroxyacyl-CoA dehydrogenase: E6C72_19580, E6C72_20665.
(12) 3-Oxododecanoyl-CoA <=> Decanoyl-CoA + Acetyl-CoA. Decanoyl-CoA + Acetyl-CoA <=> CoA + 3-Oxododecanoyl-CoA (R04742, EC 2.3.1.16). Catalysed by acetyl-CoA acyltransferase: E6C72_19575.
(13) Decanoyl-CoA => trans-Dec-2-enoyl-CoA. Decanoyl-CoA + FAD <=> trans-Dec-2-enoyl-CoA + FADH2 (R04754, EC 1.3.8.7). Catalysed by acyl-CoA dehydrogenase: E6C72_24640, E6C72_30180.
(14) trans-Dec-2-enoyl-CoA <=> (S)-Hydroxydecanoyl-CoA. (S)-Hydroxydecanoyl-CoA <=> trans-Dec-2-enoyl-CoA + H2O (R04744, EC 4.2.1.17). Catalysed by enoyl-CoA hydratase: E6C72_05295.
(15) (S)-Hydroxydecanoyl-CoA <=> 3-Oxodecanoyl-CoA. (S)-Hydroxydecanoyl-CoA + NAD+ <=> 3-Oxodecanoyl-CoA + NADH + H+ (R04743, EC 1.1.1.35). Catalysed by 3-hydroxyacyl-CoA dehydrogenase: E6C72_19580, E6C72_20665.
(16) 3-Oxodecanoyl-CoA <=> Octanoyl-CoA + Acetyl-CoA. Octanoyl-CoA + Acetyl-CoA <=> CoA + 3-Oxodecanoyl-CoA (R03778, EC 2.3.1.16). Catalysed by acetyl-CoA acyltransferase: E6C72_19575.
(17) Octanoyl-CoA => trans-Oct-2-enoyl-CoA. Octanoyl-CoA + FAD <=> trans-Oct-2-enoyl-CoA + FADH2 (R03777, EC 1.3.8.7). Catalysed by acyl-CoA dehydrogenase: E6C72_24640, E6C72_30180.
(18) trans-Oct-2-enoyl-CoA <=> (S)-3-Hydroxyoctanoyl-CoA. (S)-3-Hydroxyoctanoyl-CoA <=> trans-Oct-2-enoyl-CoA + H2O (R04746, EC 4.2.1.17). Catalysed by enoyl-CoA hydratase: E6C72_05295.
(19) (S)-3-Hydroxyoctanoyl-CoA <=> 3-Oxooctanoyl-CoA. (S)-3-Hydroxyoctanoyl-CoA + NAD+ <=> 3-Oxooctanoyl-CoA + NADH + H+ (R04745, EC 1.1.1.35). Catalysed by 3-hydroxyacyl-CoA dehydrogenase: E6C72_19580, E6C72_20665.
(20) 3-Oxooctanoyl-CoA <=> Hexanoyl-CoA + Acetyl-CoA. Hexanoyl-CoA + Acetyl-CoA <=> CoA + 3-Oxooctanoyl-CoA (R04747, EC 2.3.1.16). Catalysed by acetyl-CoA acyltransferase: E6C72_19575.
(21) Hexanoyl-CoA => trans-Hex-2-enoyl-CoA. Hexanoyl-CoA + FAD <=> trans-Hex-2-enoyl-CoA + FADH2 (R04751, EC 1.3.8.1, 1.3.8.7). Catalysed by butyryl-CoA dehydrogenase: E6C72_14295; acyl-CoA dehydrogenase: E6C72_24640, E6C72_30180.
(22) trans-Hex-2-enoyl-CoA <=> (S)-Hydroxyhexanoyl-CoA. (S)-Hydroxyhexanoyl-CoA <=> trans-Hex-2-enoyl-CoA + H2O (R04749, EC 4.2.1.17). Catalysed by enoyl-CoA hydratase: E6C72_05295.
(23) (S)-Hydroxyhexanoyl-CoA <=> 3-Oxohexanoyl-CoA. (S)-Hydroxyhexanoyl-CoA + NAD+ <=> 3-Oxohexanoyl-CoA + NADH + H+ (R04748, EC 1.1.1.35). Catalysed by 3-hydroxyacyl-CoA dehydrogenase: E6C72_19580, E6C72_20665.
(24) 3-Oxohexanoyl-CoA <=> Butanoyl-CoA + Acetyl-CoA. Acetyl-CoA + Butanoyl-CoA <=> CoA + 3-Oxohexanoyl-CoA (R01177, EC 2.3.1.16, 2.3.1.9). Catalysed by acetyl-CoA C-acetyltransferase: E6C72_01520, E6C72_14300, E6C72_18430, E6C72_18655, E6C72_21395; acetyl-CoA acyltransferase: E6C72_19575.
(25) Butanoyl-CoA <=> Crotonoyl-CoA. Butanoyl-CoA + FAD <=> FADH2 + Crotonoyl-CoA (R01175, EC 1.3.8.1, 1.3.8.7). Catalysed by butyryl-CoA dehydrogenase: E6C72_14295; acyl-CoA dehydrogenase: E6C72_24640, E6C72_30180.
(26) Crotonoyl-CoA <=> (S)-3-Hydroxybutanoyl-CoA. (S)-3-Hydroxybutanoyl-CoA <=> Crotonoyl-CoA + H2O (R03026, EC 4.2.1.17). Catalysed by enoyl-CoA hydratase: E6C72_05295.
(27) (S)-3-Hydroxybutanoyl-CoA <=> Acetoacetyl-CoA. (S)-3-Hydroxybutanoyl-CoA + NAD+ <=> Acetoacetyl-CoA + NADH + H+ (R01975, EC 1.1.1.35). Catalysed by 3-hydroxyacyl-CoA dehydrogenase: E6C72_19580, E6C72_20665.
(28) Acetoacetyl-CoA <=> Acetyl-CoA. 2 Acetyl-CoA <=> CoA + Acetoacetyl-CoA (R00238, EC 2.3.1.16, 2.3.1.9). Catalysed by acetyl-CoA C-acetyltransferase: E6C72_01520, E6C72_14300, E6C72_18430, E6C72_18655, E6C72_21395; acetyl-CoA acyltransferase: E6C72_19575.

[Fatty acid biosynthesis, initiation (module M00082, complete in this genome)]
(1) Acetyl-CoA => Malonyl-CoA. ATP + Acetyl-CoA + HCO3- <=> ADP + Orthophosphate + Malonyl-CoA (R00742, EC 6.4.1.2). Catalysed by acetyl-CoA carboxylase, biotin carboxylase subunit: accC (E6C72_08820), E6C72_27115; acetyl-CoA carboxylase carboxyl transferase subunit alpha: E6C72_02680; acetyl-CoA carboxylase carboxyl transferase subunit beta: E6C72_05155; acetyl-CoA carboxylase biotin carboxyl carrier protein: accB (E6C72_08815), E6C72_27120.
(2) Malonyl-CoA => Malonyl-[acyl-carrier protein]. Malonyl-CoA + Acyl-carrier protein <=> CoA + Malonyl-[acyl-carrier protein] (R01626, EC 2.3.1.39). Catalysed by [acyl-carrier-protein] S-malonyltransferase: fabD (E6C72_11575), E6C72_24795.
(3) From the substrate of step 1: Acetyl-CoA => Acetyl-[acyl-carrier protein]. Reaction R01624. No gene is listed for this step.
(4) Acetyl-[acyl-carrier protein] + Malonyl-[acyl-carrier protein] => Acetoacetyl-[acp]. Reaction R04355 (E6C72_23560, fabF), as in step 1 of module M00083.
Alternative to steps 3-4: Acetyl-CoA + Malonyl-[acyl-carrier protein] => Acetoacetyl-[acp]. Acetyl-CoA + Malonyl-[acyl-carrier protein] <=> Acetoacetyl-[acp] + CoA + CO2 (R10707, EC 2.3.1.180). Catalysed by 3-oxoacyl-[acyl-carrier-protein] synthase III: E6C72_08620, E6C72_12935, E6C72_30550.

[Further reactions]
Hexadecanoic acid => Palmitoyl-CoA. ATP + Hexadecanoic acid + CoA <=> AMP + Palmitoyl-CoA + Diphosphate (R01280, EC 6.2.1.3). Catalysed by long-chain-fatty-acid---CoA ligase: E6C72_02730, E6C72_09560, E6C72_14230.
Hexadecanoyl-[acp] => 3-Oxostearoyl-[acp]. Hexadecanoyl-[acp] + Malonyl-[acyl-carrier protein] <=> 3-Oxostearoyl-[acp] + Acyl-carrier protein + CO2 (R07762, EC 2.3.1.179, 2.3.1.41). Catalysed by 3-oxoacyl-[acyl-carrier-protein] synthase I: E6C72_23560; 3-oxoacyl-[acyl-carrier-protein] synthase II: fabF.
3-Oxostearoyl-[acp] => (3R)-3-Hydroxyoctadecanoyl-[acyl-carrier protein]. 3-Oxostearoyl-[acp] + NADPH + H+ <=> (3R)-3-Hydroxyoctadecanoyl-[acyl-carrier protein] + NADP+ (R07763, EC 1.1.1.100). Catalysed by 3-oxoacyl-[acyl-carrier protein] reductase: E6C72_09785, fabG, E6C72_12940, E6C72_24305, E6C72_27160, E6C72_28060.
(3R)-3-Hydroxyoctadecanoyl-[acyl-carrier protein] => (2E)-Octadecenoyl-[acp]. (3R)-3-Hydroxyoctadecanoyl-[acyl-carrier protein] <=> (2E)-Octadecenoyl-[acp] + H2O (R07764, EC 2.3.1.-, 4.2.1.-). Catalysed by 3-hydroxyacyl-[acyl-carrier-protein] dehydratase: fabZ.
(2E)-Octadecenoyl-[acp] => Octadecanoyl-[acyl-carrier protein]. (2E)-Octadecenoyl-[acp] + NADH + H+ <=> Octadecanoyl-[acyl-carrier protein] + NAD+ (R07765, EC 1.3.1.9). Catalysed by enoyl-[acyl-carrier protein] reductase I: fabI; enoyl-[acyl-carrier protein] reductase II: E6C72_05020.

[Modules complete in this genome]
beta-Oxidation, acyl-CoA synthesis (M00086)
Fatty acid biosynthesis, initiation (M00082)
Fatty acid biosynthesis, elongation (M00083)
beta-Oxidation (M00087)
